One subsystem of SRR9206346.asm1 (Gibbons-Lab/2021_microbiome_course_data), a genome-scale metabolic model of an organism or community that the file does not name: 8 reactions and 5 genes.
The model file names no subsystems; reactions are grouped by the subsystem or pathway that their identifiers have in BiGG, VMH, KEGG or MetaCyc, so a group may be only a fragment of its pathway.

- 2 Undecaprenyl-diphospho-N-acetylmuramoyl-(N-acetylglucosamine)-L-ala-D-glu-meso-2,6-diaminopimeloyl-D-ala-D-ala [cytosol] => 2 H+ [cytosol] + Two linked disacharide pentapeptide murein units (uncrosslinked, middle of chain) [periplasm] + 2 Undecaprenyl diphosphate [cytosol]. Murein polymerizing transglycosylase, encoded by k141_24_215 or k141_43_52 or k141_56_22 or (k141_24_215 and k141_43_52) or (k141_24_215 and k141_56_22).
- Two linked disacharide pentapeptide murein units (uncrosslinked, middle of chain) => D-Alanine + Two disacharide linked murein units, pentapeptide crosslinked tetrapeptide (A2pm->D-ala) (middle of chain) in the periplasm. Murein crosslinking transpeptidase 1A:(A2pm->D-ala) (periplasm), encoded by k141_14_133 or k141_24_216 or k141_43_52 or (k141_14_133 and k141_43_52).
- H2O + Two disacharide linked murein units, pentapeptide crosslinked tetrapeptide (A2pm->D-ala) (middle of chain) => D-Alanyl-D-alanine + Two disacharide linked murein units, tripeptide crosslinked tetrapeptide (A2pm->D-ala) (middle of chain) in the periplasm. Murein L,D-carboxypeptidase (murein5px4p) (periplasm) (EC 3.4.17.13), no gene assigned.
- Two linked disacharide pentapeptide murein units (uncrosslinked, middle of chain) => D-Alanyl-D-alanine + Two disacharide linked murein units, pentapeptide corsslinked tripeptide (A2pm->A2pm) (middle of chain) in the periplasm. Murein crosslinking transpeptidase 1B:(A2pm->A2pm) (periplasm), encoded by k141_14_133 or k141_24_216 or k141_43_52.
- H2O + Two disacharide linked murein units, pentapeptide corsslinked tripeptide (A2pm->A2pm) (middle of chain) => D-Alanyl-D-alanine + Two disacharide linked murein units, tripeptide crosslinked tripeptide (A2pm->A2pm) (middle of chain) in the periplasm. Murein L,D-carboxypeptidase (murein5px3p) (periplasm) (EC 3.4.17.13), no gene assigned.
- Two linked disacharide pentapeptide murein units (uncrosslinked, middle of chain) [periplasm] + Undecaprenyl-diphospho-N-acetylmuramoyl-(N-acetylglucosamine)-L-ala-D-glu-meso-2,6-diaminopimeloyl-D-ala-D-ala [cytosol] => H+ [cytosol] + Three linked disacharide pentapeptide murein units (uncrosslinked, middle of chain) [periplasm] + Undecaprenyl diphosphate [cytosol]. Murein polymerizing transglycosylase 2 (three linked units), encoded by k141_24_215 or k141_43_52 or k141_56_22 or (k141_24_215 and k141_43_52) or (k141_24_215 and k141_56_22).
- Three linked disacharide pentapeptide murein units (uncrosslinked, middle of chain) => 2 D-Alanine + Three disacharide linked murein units (pentapeptide crosslinked tetrapeptide (A2pm->D-ala) tetrapeptide corsslinked tetrapeptide (A2pm->D-ala)) (middle of chain) in the periplasm. Murein crosslinking transpeptidase 1A:(A2pm->D-ala) (periplasm), encoded by k141_14_133 or k141_24_216 or k141_43_52 or (k141_14_133 and k141_43_52).
- H2O + Three disacharide linked murein units (pentapeptide crosslinked tetrapeptide (A2pm->D-ala) tetrapeptide corsslinked tetrapeptide (A2pm->D-ala)) (middle of chain) => D-Alanine + Three disacharide linked murein units (tetrapeptide crosslinked tetrapeptide (A2pm->D-ala) & tetrapeptide corsslinked tetrapeptide (A2pm->D-ala)) (middle of chain) in the periplasm. Murein D,D-carboxypeptidase (murein5px4px4p) (periplasm) (EC 3.4.16.4), no gene assigned.

Genes: k141_14_133, k141_24_216, k141_43_52, k141_24_215, k141_56_22

Subsystem: Murein Biosynthesis